One subsystem of RECON4_modified (SysBioChalmers/EnzymeConstrained_humanModels), a genome-scale metabolic model of an organism or community that the file does not name: 149 reactions and 977 genes.

1. HMR_0024
   fatty acid-ligands + PPARA => activation-ppara  (nucleus)
   Genes: CREBBP or RORA or SMARCD3 or NCOA1 or TBL1X or FHL2 or NCOA3 or MED1 or NR1D1 or SIN3B or HELZ2 or GRHL1 or TGS1 or NCOA2 or NCOR1 or CARM1 or ANKRD1 or FABP1 or SIN3A or HDAC3 or CHD9 or TBL1XR1 or RXRA or PPARA or NCOR2 or NCOA6

2. Carboxylesterase, EC 3.1.1.1, 3.1.1.84, 3.1.1.56
   cocaine + H2O => benzoate + ecgonine-methyl ester  (cytosol)
   Genes: CES5A or CES3 or CES2 or CES1

3. HMR_8645, EC 3.1.1.84
   cocaine + H2O => benzoate + ecgonine-methyl ester  (endoplasmic reticulum)
   Genes: CES2

4. HMR_8648, EC 3.1.1.3
   ecgonine-methyl ester + H2O => ecgonine + methanol  (endoplasmic reticulum)
   Genes: AADAC

5. HMR_1404
   8-peroxy-docosahexaenoate + H+ <=> DHA + O2-  (cytosol)

6. HMR_1403
   7-peroxy-docosahexaenoate + H+ <=> DHA + O2-  (cytosol)

7. HMR_1405
   10-peroxy-docosahexaenoate + H+ <=> DHA + O2-  (cytosol)

8. HMR_1406
   11-peroxy-docosahexaenoate + H+ <=> DHA + O2-  (cytosol)

9. HMR_1407
   14-peroxy-docosahexaenoate + H+ <=> DHA + O2-  (cytosol)

10. HMR_1408
   16-peroxy-docosahexaenoate + H+ <=> DHA + O2-  (cytosol)

11. HMR_1409
   17-peroxy-docosahexaenoate + H+ <=> DHA + O2-  (cytosol)

12. HMR_1410
   2 DHA + 3 O2 => 11-peroxy-docosahexaenoate + 4-hydroperoxy-H4-neuroprostane + H+  (cytosol)

13. HMR_1418
   4-hydroperoxy-H4-neuroprostane + 2 H+ <=> 4-hydroxy-D4-neuroprostane + H2O  (cytosol)

14. HMR_1419
   4-hydroperoxy-H4-neuroprostane + 2 H+ <=> 4-hydroxy-E4-neuroprostane + H2O  (cytosol)

15. HMR_1411
   2 DHA + 3 O2 => 11-peroxy-docosahexaenoate + 7-hydroperoxy-H4-neuroprostane + H+  (cytosol)

16. HMR_1420
   7-hydroperoxy-H4-neuroprostane + ascorbate <=> 7-hydroxy-E4-neuroprostane + dehydroascorbic acid + H2O  (cytosol)

17. HMR_1421
   7-hydroperoxy-H4-neuroprostane + ascorbate <=> 7-hydroxy-D4-neuroprostane + dehydroascorbic acid + H2O  (cytosol)

18. HMR_1422
   10-hydroperoxy-H4-neuroprostane + ascorbate <=> 10-hydroxy-E4-neuroprostane + dehydroascorbic acid + H2O  (cytosol)

19. HMR_1423
   10-hydroperoxy-H4-neuroprostane + ascorbate <=> 10-hydroxy-D4-neuroprostane + dehydroascorbic acid + H2O  (cytosol)

20. HMR_1424
   11-hydroperoxy-H4-neuroprostane + ascorbate <=> 11-hydroxy-E4-neuroprostane + dehydroascorbic acid + H2O  (cytosol)

21. HMR_1425
   11-hydroperoxy-H4-neuroprostane + ascorbate <=> 11-hydroxy-D4-neuroprostane + dehydroascorbic acid + H2O  (cytosol)

22. HMR_1426
   13-hydroperoxy-H4-neuroprostane + ascorbate <=> 13-hydroxy-E4-neuroprostane + dehydroascorbic acid + H2O  (cytosol)

23. HMR_1428
   14-hydroperoxy-H4-neuroprostane + ascorbate <=> 14-hydroxy-E4-neuroprostane + dehydroascorbic acid + H2O  (cytosol)

24. HMR_1429
   14-hydroperoxy-H4-neuroprostane + ascorbate <=> 14-hydroxy-D4-neuroprostane + dehydroascorbic acid + H2O  (cytosol)

25. HMR_1432
   20-hydroperoxy-H4-neuroprostane + ascorbate <=> 20-hydroxy-D4-neuroprostane + dehydroascorbic acid + H2O  (cytosol)

26. HMR_1433
   20-hydroperoxy-H4-neuroprostane + ascorbate <=> 20-hydroxy-E4-neuroprostane + dehydroascorbic acid + H2O  (cytosol)

27. HMR_9542, EC 1.14.17.3
   dehydroascorbic acid + H2O + peptidylamidoglycolate <=> ascorbate + O2 + peptidylglycine  (cytosol)
   Genes: PAM

28. HMR_1415
   10-peroxy-docosahexaenoate + ascorbate + O2 => 14-hydroperoxy-H4-neuroprostane + monodehydroascorbate  (cytosol)

29. HMR_1412
   2 DHA + 3 O2 => 10-hydroperoxy-H4-neuroprostane + 14-peroxy-docosahexaenoate + H+  (cytosol)

30. HMR_1413
   2 DHA + 3 O2 => 11-hydroperoxy-H4-neuroprostane + 7-peroxy-docosahexaenoate + H+  (cytosol)

31. HMR_1414
   2 DHA + 3 O2 => 13-hydroperoxy-H4-neuroprostane + 17-peroxy-docosahexaenoate + H+  (cytosol)

32. HMR_1427
   13-hydroperoxy-H4-neuroprostane + 2 H+ <=> 13-hydroxy-D4-neuroprostane + H2O  (cytosol)

33. HMR_1416
   2 DHA + 3 O2 => 14-peroxy-docosahexaenoate + 17-hydroperoxy-H4-neuroprostane + H+  (cytosol)

34. HMR_1430
   17-hydroperoxy-H4-neuroprostane + 2 H+ <=> 17-hydroxy-E4-neuroprostane + H2O  (cytosol)

35. HMR_1431
   17-hydroperoxy-H4-neuroprostane + 2 H+ <=> 17-hydroxy-D4-neuroprostane + H2O  (cytosol)

36. HMR_1417
   2 DHA + 3 O2 => 16-peroxy-docosahexaenoate + 20-hydroperoxy-H4-neuroprostane + H+  (cytosol)

37. HMR_9464, EC 3.2.1.3, 3.2.1.10
   dextrin + H2O => dextrin(n-1) + glucose  (cytosol)
   Genes: SI or KANSL3 or SAP130 or PRRT2 or SETD5 or EIF4EBP3 or MGAM

38. HMR_9465, EC 3.2.1.10
   H2O + isomaltose => 2 glucose  (extracellular)
   Genes: SI

39. HMR_9466, EC 2.7.1.-
   1-deoxy-1-(N6-lysino)-D-fructose + ATP <=> ADP + fructoselysine-3-phosphate  (cytosol)
   Genes: FAM20B or FN3KRP or NOL9 or FN3K or FGGY

40. HMR_9467, EC 2.7.1.-
   ADP + fructoseglycine-ketone-3-phosphate <=> ATP + fructoseglycine  (cytosol)
   Genes: FAM20B or FN3KRP or NOL9 or FN3K or FGGY

41. HMR_9468, EC 3.4.24.16
   H2O + neurotensin => neurotensin 1-10 + neurotensin 11-13  (cytosol)
   Genes: NLN

42. HMR_9469, EC 3.4.24.15
   dynorphin A-(1-8) + H2O => dynorphin A-(1-5) + dynorphin A-(6-8)  (cytosol)
   Genes: THOP1

43. HMR_9470, EC 1.1.1.14
   H+ + L-sorbose + NADH <=> L-iditol + NAD+  (cytosol)
   Genes: SORD

44. HMR_9471, EC 3.1.4.37
   2,3-cyclic-UMP + H2O => 3-UMP  (cytosol)
   Genes: CNP

45. HMR_9472, EC 3.4.14.9
   H2O + neuromedin B => neuromedin B(1-3) + neuromedin B(4-10)  (cytosol)
   Genes: TPP1

46. HMR_9473, EC 3.4.17.1, 3.4.17.5
   H2O + neuromedin N => leucine + neuromedin N(1-4)  (cytosol)
   Genes: CPA1 or CPA2 or CPA5 or CPA3 or CPA6

47. HMR_9474, EC 2.1.1.6
   hippurate + SAM => O-methylhippurate + SAH  (cytosol)
   Genes: COMT or LRTOMT

48. HMR_9475, EC 3.4.21.35
   2 H2O + somatostatin => alanine + glycine + somatostatin fragment 3-14  (cytosol)
   Genes: KLK1 or KLK2

49. HMR_9476, EC 3.4.19.6
   H2O + TRH => 5-oxoproline + histidyl-prolinamide  (cytosol)
   Genes: TRHDE

50. HMR_9477, EC 3.4.15.1
   H2O + N-acetyl-seryl-aspartyl-lysyl-proline => lysyl-proline + N-acetyl-seryl-aspartate  (cytosol)
   Genes: ACE

51. HMR_9478, EC 3.4.15.-
   beta-casomorphin + H2O => beta-casomorphin (1-6) + isoleucine  (cytosol)
   Genes: ACE2

52. HMR_9479, EC 3.4.15.-
   H2O + neocasomorphin => isoleucine + neocasomorphin (1-5)  (cytosol)
   Genes: ACE2

53. HMR_9480, EC 3.4.15.-
   apelin-13 + H2O => apelin-(1-12) + phenylalanine  (cytosol)
   Genes: ACE2

54. HMR_9481, EC 3.4.21.39
   2 H+ + H2O + kinetensin => kinetensin 1-7 + leucine + phenylalanine  (cytosol)
   Genes: CMA1

55. HMR_9482, EC 3.4.17.1, 3.4.17.5
   H2O + kinetensin => kinetensin 1-8 + leucine  (cytosol)
   Genes: CPA1 or CPA2 or CPA5 or CPA3 or CPA6

56. HMR_9483, EC 3.4.21.59
   2 H2O + kinetensin => kinetensin 1-3 + kinetensin 4-8 + leucine  (extracellular)
   Genes: TPSD1 or TPSAB1 or TPSB2

57. HMR_9484, EC 3.6.1.17
   H2O + P1,P4-bis(5-guanosyl)-tetraphosphate => GMP + GTP  (cytosol)
   Genes: NUDT2

58. HMR_9485, EC 3.2.1.14
   chitin + H2O => chitin(n-1) + N-acetylglucosamine  (cytosol)
   Genes: MANSC1 or CHI3L1 or CHIT1 or CHIA

59. HMR_9548, EC 3.1.4.45
   glycoprotein-N-acetyl-D-glucosaminyl-phospho-D-mannose + H2O <=> glycoprotein-phospho-D-mannose + N-acetylglucosamine  (cytosol)
   Genes: NAGPA

60. HMR_9487, EC 2.4.2.30
   (ADP-D-ribosyl)n+1-acceptor + NAD+ <=> (ADP-D-ribosyl)n-acceptor + H+ + nicotinamide  (cytosol)
   Genes: PARP3 or PARP12 or PARP4 or ZC3HAV1 or TNKS2 or PARP11 or PARP2 or PARP6 or PARP9 or PARP16 or PARP1 or PARP8 or TIPARP or PARP14 or PARP15 or TNKS or PARP10

61. HMR_9490, EC 3.1.2.15
   H2O + ubiquitin C terminal thiolester => thiol + ubiquitin  (cytosol)
   Genes: USP2 or USP28 or USP36 or USP13 or OTUD5 or USP33 or CYLD or USP40 or USP48 or USP14 or USP11 or USP10 or USP31 or USP42 or USP46 or USP5 or USP4 or USP9Y or USP34 or USP35 or USP45 or STAMBP or USP22 or USP9X or USP6 or USP29 or USP26 or USP30 or PAN2 or USP15 or USP37 or USP44 or USP20 or STAMBPL1 or USP8 or USP3 or USP21 or USP12 or USP43 or USP25 or USP16 or USP41 or USP24 or USP1 or USP49 or USP38 or USP47 or USP32 or USP19 or USP18 or USP7 or USP17L2 or USP17L5 or USP17L30 or USP17L26 or USP17L25 or USP17L28 or USP17L29 or USP17L24 or USP17L27 or ENSG00000242013 or USP51 or USP17L22 or ENSG00000251694

62. HMR_9491, EC 6.3.2.19
   L-lysine + ATP + ubiquitin => N-ubiquityllysine + AMP + PPi  (cytosol)
   Genes: HECW1 or MYCBP2 or MYLIP or UBE3C or RNF216 or UBR7 or RNF14 or UBR2 or UBA6 or ENSG00000034063 or RNF19A or NEDD4L or NEDD4 or RNF126 or RAD18 or HLTF or UBE2D1 or CHFR or MKRN2 or UBE2T or UBE2A or UBE2K or ITCH or UBE2D4 or CNOT4 or RNF13 or HACE1 or HUWE1 or BRAP or MUL1 or RNF31 or HECTD1 or MARCH2 or CDC34 or CCNB1IP1 or RNF125 or MIB1 or MID1 or ENSG00000102069 or MGRN1 or STUB1 or UBE2I or RNF40 or HERC1 or UBE2W or UBR5 or CBLL1 or NRF1 or UBE2R2 or NEURL1 or UBE2S or RNF167 or SMURF2 or UBE2D3 or PRPF19 or UBE4A or CBL or RNF8 or RNF130 or UBE3A or CBLB or FANCL or BIRC6 or RNF19B or RNF146 or UBE2B or TRIM32 or RNF2 or ENSG00000121848 or RBBP6 or WWP1 or HECTD3 or UBA2 or UBR4 or HERC2 or UBE2M or UBE4B or UBA1 or UBE2D2 or TRAF7 or TRIM5 or UBE2G1 or RNF128 or MKRN1 or RNF138 or MDM2 or MARCH7 or RNF144B or BARD1 or HECW2 or HERC3 or RNF185 or MARCH9 or UBE2Q2 or SAE1 or CBLC or RFWD2 or UBR3 or MARCH4 or UBA3 or MARCH1 or MARCH6 or RNF217 or SHPRH or UHRF2 or LRSAM1 or HERC4 or UBE3B or RNF144A or TRIP12 or TRIM11 or SH3RF1 or RNF20 or SH3RF2 or UBE2L6 or TRIM63 or UBE2Z or UBR1 or AMFR or UBE2J2 or UBE2Q1 or SYVN1 or ZSWIM2 or RNF149 or RNF25 or RCHY1 or RNF123 or RNF180 or HECTD2 or MARCH8 or RAG1 or RNF187 or RFWD3 or UBE2E3 or UBE2E1 or RNF139 or SH3RF3 or MARCH10 or MARCH3 or UBE2C or ZNF645 or UBE2O or RNF152 or UBE2U or UBE2N or MKRN3 or ZNRF2 or RNF182 or PJA1 or SIAH2 or RNF41 or UBA7 or UBE2E2 or TTC3 or MARCH11 or UBE2F or UBE2G2 or PRKN or UBE2L3 or ZNRF1 or UBE2H or NHLRC1 or RNF133 or SIAH1 or TRIM33 or MIB2 or TOPORS or MARCH5 or WWP2 or SMURF1 or UBE2J1 or DZIP3 or PJA2 or RING1 or RNF5 or NEURL1B or UBE2QL1 or RNF103

63. HMR_9492, EC 5.2.1.8
   peptidylproline-(omega=0) <=> peptidylproline-(omega=180)  (cytosol)
   Genes: FKBP4 or FKBP6 or FKBP7 or PPIE or FKBP1A or FKBP5 or PPIL2 or FKBP3 or PIN4 or FKBP8 or FKBP14 or PPIF or PPWD1 or NKTR or FKBP1B or FKBP9 or PIN1 or PPIL4 or FKBP11 or PPIL1 or PPIG or FKBP10 or CWC27 or PPIB or PPIC or PPID or PPIH or FKBP2 or PPIL6 or PPIA or ENSG00000198161 or ENSG00000231267 or PPIAL4G or PPIL3 or ENSG00000255854 or ENSG00000255963

64. HMR_9495, EC 2.3.1.48
   CoA + histone-N6-acetyl-L-lysine <=> acetyl-CoA + histone-L-lysine  (cytosol)
   Genes: CREBBP or KAT6A or NCOA1 or EP300 or KAT8 or KAT2A or KAT2B or NCOA3 or GTF3C4 or HAT1 or CDY2B or ELP3 or CLOCK or KAT7 or KAT6B or CDY1 or CDY1B or KAT5 or CDY2A or MGEA5

65. HMR_9527, EC 2.3.1.5
   acetanilide + CoA <=> acetyl-CoA + aniline  (cytosol)
   Genes: NAT2 or NAT1

66. HMR_9496, EC 2.3.2.13
   L-glutamine + alkylamine => N5-alkylglutamine + NH3  (cytosol)
   Genes: TGM1 or TGM5 or F13A1 or TGM3 or F13B or TGM7 or TGM4 or TGM6 or TGM2

67. HMR_9497, EC 3.6.1.29
   apppA + H2O => ADP + AMP  (cytosol)
   Genes: FHIT

68. HMR_9499, EC 3.1.2.22
   H2O + S-palmitoylprotein => L-cysteine + palmitate  (cytosol)
   Genes: PPT1 or PPT2 or PPT2 or PPT2 or PPT2 or PPT2 or PPT2

69. HMR_9498, EC 2.1.1.63
   L-cysteine + DNA containing 6-O-methylguanine <=> S-methyl-L-cysteine + DNA containing guanine  (cytosol)
   Genes: MGMT

70. HMR_9500, EC 2.1.1.77
   L-isoaspartate-methyl ester + SAH <=> L-isoaspartate + SAM  (cytosol)
   Genes: PCMT1

71. HMR_9501, EC 1.6.2.4
   2 ferrocytochrome C + H+ + NADP+ <=> 2 ferricytochrome C + NADPH  (cytosol)
   Genes: POR

72. HMR_9502, EC 3.4.21.26
   H2O + oxytocin => glycinamide + 2 H+ + oxytocin 1-8  (cytosol)
   Genes: PREP

73. HMR_9503, EC 2.7.11.14
   ATP + rhodopsin => ADP + phosphorhodopsin  (cytosol)
   Genes: GRK7 or GRK1

74. HMR_9504, EC 2.1.1.67
   6-methylmercaptopurine + SAH <=> SAM + thiopurine  (cytosol)
   Genes: TPMT or ENSG00000267156

75. HMR_9505, EC 6.3.2.25
   ADP + alpha tubulin + Pi <=> ATP + detyrosinated alpha-tubulin + tyrosine  (cytosol)
   Genes: TTL or BRPF1 or TTLL10

76. HMR_9506, EC 3.1.3.32
   3-phosphopolynucleotide + H2O => Pi + polynucleotide  (cytosol)
   Genes: PNKP

77. HMR_9507, EC 3.1.3.33
   5-phosphopolynucleotide + H2O => Pi + polynucleotide  (cytosol)
   Genes: RNGTT

78. HMR_9508, EC 2.7.7.50
   (5)ppPur-mRNA + GTP <=> G(5)pppR-RNA + PPi  (cytosol)
   Genes: RNGTT

79. HMR_9509, EC 2.1.1.56
   G(5)pppR-RNA + H+ + SAM <=> m7G(5')pppR-RNA + SAH  (cytosol)
   Genes: RNMT

80. HMR_9510, EC 2.1.1.57
   m7G(5')pppRm-RNA (mRNA containing a 2'-O-methylpurine cap) + SAH <=> m7G(5')pppR-RNA + SAM  (cytosol)
   Genes: CMTR1

81. HMR_9511, EC 2.1.1.62
   m7G(5')pppm6Am (mRNA containing an N6,2'-O-dimethyladenosine cap) + SAH <=> m7G(5')pppAm + SAM  (cytosol)
   Genes: METTL3

82. HMR_9512, EC 2.3.1.97
   CoA + N-tetradecanoylglycylpeptide <=> glycylpeptide + myristoyl-CoA  (cytosol)
   Genes: NMT1 or NMT2

83. HMR_9513, EC 3.5.3.18
   H2O + NG,NG-dimethyl-L-arginine => citrulline + dimethylamine  (cytosol)
   Genes: DDAH1 or DDAH2

84. HMR_9514, EC 1.14.13.8
   H+ + NADPH + O2 + trimethylamine => H2O + NADP+ + trimethylamine-N-oxide  (cytosol)
   Genes: FMO3 or FMO1 or FMO4 or FMO2 or ENSG00000117507 or FMO5

85. HMR_9515, EC 3.1.1.53
   H2O + N-acetyl-O-acetylneuraminate => acetate + N-acetylneuraminate  (cytosol)
   Genes: SIAE

86. HMR_9518, EC 2.4.2.29
   guanine + tRNA-queuine <=> queuine + tRNA-guanine  (cytosol)
   Genes: QTRT2 or QTRT1

87. HMR_9519, EC 2.1.1.214, 2.1.1.215, 2.1.1.216
   SAH + tRNA containing N2-methylguanine <=> SAM + tRNA-guanine  (cytosol)
   Genes: TRMT11 or TRMT1 or TRMT1L

88. HMR_9520, EC 2.1.1.33
   SAH + tRNA containing N7-methylguanine <=> SAM + tRNA-guanine  (cytosol)
   Genes: METTL1

89. HMR_9521, EC 2.8.1.-
   SAH + tRNA containing 5-methylaminomethyl-2-thiouridylate <=> SAM + tRNA containing 5-aminomethyl-2-thiouridine  (cytosol)
   Genes: TRMU

90. HMR_9522, EC 3.1.1.29
   H2O + N-substituted aminoacyl tRNA => N-substituted amino acid + tRNA  (cytosol)
   Genes: PTRH2 or MRPL58 or PTRH1

91. HMR_9523, EC 2.5.1.75
   PPi + tRNA containing 6-isopentenyladenosine <=> dimethylallyl-PP + tRNA  (cytosol)
   Genes: TRIT1

92. HMR_9524, EC 5.4.99.12
   tRNA-pseudouridine <=> tRNA-uridine  (cytosol)
   Genes: PUS1

93. HMR_9525, EC 2.1.1.137
   arsenite + 3 H+ + SAM <=> methylarsonate + SAH  (cytosol)
   Genes: AS3MT

94. HMR_9528, EC 2.7.11.15
   [beta-adrenergic-receptor] + ATP => ADP + phospho-[beta adrenergic receptor]  (cytosol)
   Genes: GRK3 or GRK2

95. HMR_9529, EC 3.5.1.28
   H2O + N-acetylmuramoyl-ala => alanine + N-acetylmuramate  (cytosol)
   Genes: PGLYRP1 or PGLYRP3 or PGLYRP2 or PGLYRP4

96. HMR_9530, EC 3.5.1.26
   H2O + N4-(acetyl-beta-D-glucosaminyl)asparagine => aspartate + N-acetyl-beta-D-glucosaminylamine  (cytosol)
   Genes: AGA

97. HMR_9531, EC 3.5.1.52
   4-N-(n-acetyl-D-glucosaminyl)-protein + H2O => N-acetyl-beta-D-glucosaminylamine + peptide-L-aspartate  (cytosol)
   Genes: NGLY1

98. HMR_9532, EC 1.14.11.16
   AKG + O2 + peptide-L-aspartate => CO2 + peptide-3-hydroxy-L-aspartate + succinate  (cytosol)
   Genes: HIF1AN or ASPH

99. HMR_9534, EC 3.5.1.4
   (indol-3-yl)acetamide + H2O => indoleacetate + NH3  (cytosol)
   Genes: FAAH2

100. HMR_9535, EC 2.7.11.4
   3-methyl-2-oxobutanoate-dehydrogenase-phosphate + ADP <=> 3-methyl-2-oxobutanoate-dehydrogenase + ATP  (cytosol)
   Genes: BCKDK

101. HMR_9536, EC 3.1.4.43
   H2O + sn-glycero-3-phospho-1-inositol => glycerol + inositol-1-phosphate  (cytosol)
   Genes: GDPD2 or ANXA3

102. HMR_9537, EC 3.1.4.44
   H2O + sn-glycero-3-phospho-1-inositol => inositol + sn-glycerol-3-phosphate  (cytosol)
   Genes: GDE1

103. HMR_9538, EC 1.6.5.2, 1.10.99.2
   H+ + NADH + vitamin K <=> NAD+ + reduced vitamin K  (cytosol)
   Genes: NQO2 or NQO1

104. HMR_9541, EC 2.3.2.8
   L-arginyl-protein + tRNA(arg) <=> [protein] + L-arginyl-tRNA(arg)  (cytosol)
   Genes: ATE1

105. HMR_9577, EC 2.7.11.1, 2.7.11.8, 2.7.11.9, 2.7.11.10, 2.7.11.11, 2.7.11.12, 2.7.11.13, 2.7.11.17, 2.7.11.21, 2.7.11.22, 2.7.11.24, 2.7.11.25, 2.7.11.30, 2.7.12.1, 2.7.12.2
   [protein] + ATP => ADP + phosphoprotein  (cytosol)
   Genes: CAMKK1 or PRKAR2B or MAP3K14 or MAP3K9 or CDKL3 or MARK4 or CDKL5 or CAMK1G or CDK11A or DYRK4 or MAP4K3 or MAP4K5 or CLK1 or PRKCH or VRK2 or MAP2K3 or DAPK2 or TRIO or MAPK9 or EIF2AK2 or CDK14 or CAMK2B or RIOK2 or CDK17 or WNK1 or HIPK2 or PKN2 or MAP2K4 or SLK or PRKCQ or CDK13 or PRKCZ or ROCK1 or MAST4 or MAPK6 or TESK2 or CSNK2A2 or CAMK2A or MAP4K4 or RPS6KA2 or MYO3B or PRKACA or RPS6KA6 or SPEG or MARK2 or STK10 or MAP3K13 or NUAK1 or MARK3 or MAP2K7 or PAK3 or ARAF or MKNK1 or MOK or STK17B or ULK2 or MAP3K4 or MAST2 or EIF2AK1 or NLK or AURKA or MAPKAPK5 or IRAK3 or MAP3K20 or TRPM7 or MAP3K1 or MYO3A or SRPK1 or CDC7 or MAST3 or MKNK2 or MAPK1 or CDKL1 or VRK1 or RPS6KA5 or SGK2 or STK4 or CSNK2A1 or PAK5 or RIOK3 or PIM2 or CDK16 or STK24 or MAPK3 or SGK3 or RIPK2 or IKBKB or STK3 or MAP4K1 or DMPK or VRK3 or AURKC or DYRK1B or AKT2 or PRKD2 or MAST1 or CDK6 or PRKAG2 or LIMK1 or TGFBR1 or TESK1 or MAPK8 or BMPR1A or MAP3K8 or RPS6KB1 or PRKAR1A or MAP2K6 or MAPK10 or HIPK3 or CAMKK2 or MAK or MAPK14 or STK38 or ICK or PRPF4B or TTK or COL4A3BP or CLK4 or CSNK1A1 or PRKAR2A or NEK11 or MAPKAPK3 or ACVR2B or NEK4 or ACVR1 or STK16 or PASK or STK25 or PRKD3 or AAK1 or MARK1 or AKT3 or CDK18 or NEK2 or RPS6KA1 or STK11 or SGK1 or TRPM6 or NEK6 or NEK9 or MASTL or ACVR2A or CIT or PKN1 or CDK2 or ACVR1C or RIOK1 or GTF2F1 or STK35 or WNK4 or PRKCG or MAP2K2 or DYRK2 or PKMYT1 or EIF2AK4 or RIPK3 or PRKCSH or STK33 or PAK4 or MAP3K10 or PNCK or LATS1 or PRKAB2 or RAF1 or PRKAA1 or CDK8 or DSTYK or DCLK1 or CSNK1G2 or CDK7 or IRAK2 or CAMK1 or ROCK2 or ERN2 or STK26 or TAOK3 or SRPK2 or MAP3K7 or AMHR2 or CDK4 or ACVR1B or NEK3 or RPS6KC1 or CDK9 or PRPF4 or PIM1 or RIPK1 or NEK1 or MAP2K5 or PAK6 or CDK15 or PRKG2 or BMPR1B or BMP2K or CDKL2 or ACVRL1 or MAP3K12 or TSSK4 or ULK3 or PDPK1 or MINK1 or CSNK1D or MAPK4 or HUNK or AKT1 or PLK4 or MAP3K6 or PRKACB or ENSG00000143466 or DYRK3 or MAP3K21 or CDC42BPA or CAMK2D or PLK2 or MYLK4 or TLK2 or CASK or TAF1 or PSKH2 or CAMK2G or PAK1 or ATM or CHEK1 or TAOK2 or LATS2 or CSNK1G3 or NEK7 or UHMK1 or CAMK4 or STK32B or PRKCA or LRRK1 or TNIK or CDK19 or TTN or CDK20 or MAPK13 or BUB1B or SMG1 or DYRK1A or BRAF or PINK1 or PSKH1 or KALRN or PKN3 or BRSK1 or TAOK1 or SIK3 or NEK8 or RPS6KA4 or PRKAA2 or TSSK3 or MAPKAPK2 or HIPK1 or STK36 or TGFBR2 or NUAK2 or PRKCI or SNRK or PRKCD or STK17A or CDK5 or FASTK or PRKACG or WNK2 or MELK or STK32C or ILK or WEE1 or MAPK7 or PRKCB or PLK1 or CDK12 or DAPK3 or ULK4 or MAP4K2 or PBK or MLKL or MAP2K1 or CSNK1G1 or STK32A or BUB1 or MAP3K2 or SIK2 or CDK1 or DCLK2 or PRKCE or CDC42BPG or EIF2AK3 or TP53RK or MOS or OXSR1 or MAP3K11 or PLK3 or BRSK2 or ATR or RPS6KB2 or CLK2 or ULK1 or RPS6KA3 or TSSK6 or ERN1 or GAK or AURKB or CLK3 or CSNK1A1L or PAK2 or MAP3K15 or MAPK15 or AATK or LIMK2 or CAMK1D or RIPK4 or TBK1 or CHEK2 or PRKX or IRAK1 or PRKD1 or SRPK3 or CDK10 or MAPK11 or PRKG1 or BCR or MAPK12 or PRKAR1B or SBK1 or LRRK2 or STK31 or PIK3R4 or WNK3 or DAPK1 or NEK5 or MAP3K5 or IRAK4 or PIM3 or TLK1 or STK39 or CDC42BPB or MAP3K3 or BMPR2 or STK19 or CSNK2B or CDKL4 or TSSK2 or STK38L or TSSK1B or CHUK or CSNK1E or WEE2 or CDK11B or CDK3 or PRKDC

106. HMR_9578, EC 3.1.3.16
   H2O + phosphoprotein => [protein] + Pi  (cytosol)
   Genes: CDC14C or PPP5C or PHLPP2 or CTDP1 or PPP2R3A or PPP2R2C or DUSP13 or DUSP12 or PHLPP1 or SSH1 or PPEF1 or PPM1F or CDKN3 or PPM1A or PPP2CB or PPP2R1A or PPP3CB or DUSP3 or PTPMT1 or DUSP16 or EPM2A or DUSP22 or PPP2CA or PPM1G or PPP6C or PPP1R3C or DUSP1 or DUSP4 or PPP3CC or RPAP2 or STYXL1 or DUSP9 or PPP1R1B or ILKAP or DUSP26 or PPP1R1A or PPP2R1B or PPM1B or DUSP5 or PPP3CA or DUSP6 or SSH2 or DUSP10 or DUSP11 or CTDSP1 or CTDSPL or DUSP15 or PPP4C or PPP1R3A or PPEF2 or PPP2R2B or DUSP2 or DUSP23 or SSU72 or ENSG00000161326 or DUSP19 or PPM1K or DUSP7 or PPM1M or UBLCP1 or DUSP18 or PPP2R3B or PPM1D or PPP1CA or SSH3 or PPM1E or CTDSP2 or PPP1R2 or DUSP8 or PPP1CC or PPP3R2 or DUSP28 or DUPD1 or DUSP21 or DUSP27 or PPP1CB or PPP3R1 or PPP2R2A or PGAM5

107. HMR_9543, EC 2.3.2.5
   L-glutaminyl-peptide => 5-oxoprolyl-peptide + NH3  (cytosol)
   Genes: QPCT

108. HMR_9544, EC 1.8.4.11
   H2O + oxidized thioredoxin + peptide-L-methionine <=> peptide-L-methionine-(S)-S-oxide + thioredoxin  (cytosol)
   Genes: MSRA

109. HMR_9545, EC 1.4.3.13
   H2O + O2 + peptidyl-L-lysyl-peptide => H2O2 + NH3 + peptidyl-allysyl-peptide  (cytosol)
   Genes: LOX or LOXL2

110. HMR_9546, EC 6.5.1.4
   AMP + PPi + RNA-terminal-2,3-cyclic-phosphate <=> ATP + RNA-3-terminal-phosphate  (cytosol)
   Genes: RCL1 or RTCA

111. HMR_9547, EC 2.7.8.17
   lysosomal-enzyme-D-mannose + UDP-N-acetylglucosamine <=> lysosomal-enzyme-N-acetyl-D-glucosaminyl-phospho-D-mannose + UMP  (cytosol)
   Genes: GNPTAB

112. HMR_9549, EC 2.1.1.98
   peptide-2-[3-carboxy-3-(methylammonio)propyl]-L-histidine + SAH <=> peptide-2-(3-carboxy-3-aminopropyl)-L-histidine + SAM  (cytosol)
   Genes: DPH5

113. HMR_9550, EC 1.16.1.8
   2 [methionine synthase]-cob(II)alamin + H+ + NADPH + 2 SAM <=> 2 [methionine synthase]-methylcob(I)alamin + NADP+ + 2 SAH  (cytosol)
   Genes: MTRR

114. HMR_9551, EC 3.5.1.88
   formyl-L-methionyl-peptide + H2O => formate + methionyl-peptide  (cytosol)
   Genes: PDF

115. HMR_9552, EC 3.6.1.52
   diphospho-myo-inositol-polyphosphate + H2O => myo-inositol-polyphosphate + Pi  (cytosol)
   Genes: ENSG00000112664 or NUDT10 or NUDT4 or NUDT11

116. HMR_9553, EC 1.14.11.4
   AKG + H+ + O2 + procollagen-L-lysine => CO2 + L-hydroxylysine + succinate  (cytosol)
   Genes: PLOD1 or PLOD3 or PLOD2

117. GTP:5-Hydroxy-L-Lysine O-Phosphotransferase, EC 2.7.1.81
   GTP + L-hydroxylysine <=> GDP + 5-Phosphonooxy-L-lysine  (cytosol)
   Genes: HYKK

118. 5-Phosphonooxy-L-Lysine Phospho-Lyase, EC 4.2.3.134
   H2O + 5-Phosphonooxy-L-lysine => 2-aminoadipate 6-semialdehyde + NH3 + Pi  (cytosol)
   Genes: PHYKPL

119. HMR_9554, EC 3.1.1.77
   3-(acyloxy)acyl group of bacterial toxin + 2 H2O => 3-hydroxyacyl group of bacterial toxin + 2 fatty acid-LD-TG1 pool  (cytosol)
   Genes: AOAH

120. HMR_9555, EC 3.2.1.21
   cis-beta-D-glucosyl-2-hydroxycinnamate + H2O => cis-2-hydroxycinnamate + glucose  (cytosol)
   Genes: GBA3

121. HMR_9556, EC 3.2.1.23
   H2O + lactose-6-phosphate => lactose + Pi  (extracellular)
   Genes: LCT or GLB1L or GLB1

122. HMR_9557, EC 1.2.1.41
   H+ + N-acetyl-L-glutamate-5-phosphate + NADPH => N-acetyl-L-glutamate 5-semialdehyde + NADP+ + Pi  (mitochondria)
   Genes: ALDH18A1

123. HMR_9558, EC 3.1.3.18
   2-phosphoglycolate + H2O => glycolate + Pi  (cytosol)
   Genes: PGP

124. HMR_9559, EC 2.7.7.15
   CTP + N-trimethyl-2-aminoethylphosphonate => CMP-N-trimethyl-2-aminoethylphosphonate + PPi  (cytosol)
   Genes: PCYT1B or PCYT1A

125. HMR_9560, EC 2.7.7.14
   2-aminoethylphosphonate + CTP => CMP-2-aminoethylphosphonate + PPi  (cytosol)
   Genes: PCYT2

126. HMR 9561
   H2O + retinyl palmitate => palmitate + retinol  (extracellular)
   Genes: CLPS

127. HMR_9562, EC 1.4.3.6, 1.4.3.21, 1.4.3.22
   H+ + N-methylputrescine + O2 => 1-methylpyrrolinium + H2O2 + NH3  (cytosol)
   Genes: AOC1 or AOC3 or AOC2

128. HMR_9563, EC 1.2.1.3
   H2O + NAD+ + perillyl aldehyde => H+ + NADH + perillic acid  (cytosol)
   Genes: ALDH3A2 or ALDH2 or ALDH1B1 or ALDH9A1 or ALDH7A1

129. HMR_9564, EC 1.2.1.4, 1.2.1.5
   H2O + NAD+ + perillyl aldehyde => H+ + NADH + perillic acid  (mitochondria)
   Genes: ALDH2 or ALDH1B1 or ALDH7A1

130. HMR_9565, EC 4.2.1.18
   H2O + trans-2-methyl-5-isopropylhexa-2,5-dienoyl-CoA => 3-hydroxy-2,6-dimethyl-5-methylene-heptanoyl-CoA  (mitochondria)
   Genes: AUH

131. HMR_9566, EC 5.3.3.-, 5.3.3.8
   H2O + trans-2-methyl-5-isopropylhexa-2,5-dienoyl-CoA => 3-hydroxy-2,6-dimethyl-5-methylene-heptanoyl-CoA  (peroxisome)
   Genes: ECH1 or EHHADH

132. HMR_9567, EC 4.2.1.18
   cis-2-methyl-5-isopropylhexa-2,5-dienoyl-CoA + H2O => 3-hydroxy-2,6-dimethyl-5-methylene-heptanoyl-CoA  (mitochondria)
   Genes: AUH

133. HMR_9568
   cis-2-methyl-5-isopropylhexa-2,5-dienoyl-CoA + H2O => 3-hydroxy-2,6-dimethyl-5-methylene-heptanoyl-CoA  (peroxisome)
   Genes: ECH1 or EHHADH

134. HMR_9570, EC 3.6.1.17
   H2O + P1,P4-bis(5-adenosyl)-tetraphosphate => AMP + ATP  (cytosol)
   Genes: NUDT2

135. HMR_9571, EC 2.3.2.2
   gamma-glutamyl-beta-cyanoalanine + H2O => glutamate + L-3-cyanoalanine  (extracellular)
   Genes: GGT5 or GGT1 or GGTLC2 or GGT7 or GGT2 or GGT6 or ENSG00000183038

136. HMR_9572, EC 2.3.2.2
   glutamate + L-3-cyanoalanine => CO2 + gamma-glutamyl-3-aminopropiononitrile + H2O  (extracellular)
   Genes: GGT5 or GGT1 or GGTLC2 or GGT7 or GGT2 or GGT6 or ENSG00000183038

137. HMR_9573, EC 2.4.1.17
   4-hydroxy-all-trans-retinyl-acetate + UDP-glucuronate => rac-4-hydroxy-4-O-(beta-D-glucuronide)-all-trans-retinyl-acetate + UDP  (cytosol)
   Genes: UGT2B10 or UGT2A3 or UGT2B28 or UGT3A1 or UGT2B4 or UGT1A6 or UGT3A2 or UGT2B7 or UGT2A1 or UGT2B15 or UGT2B17 or UGT2B11 or UGT1A5 or UGT1A9 or UGT1A1 or UGT1A8 or UGT1A10 or UGT1A3 or UGT1A7 or UGT1A4

138. HMR_9574, EC 2.4.1.17
   4-hydroxy-all-trans-retinyl-acetate + UDP-glucuronate => rac-4-hydroxy-4-O-(beta-D-glucuronide)-all-trans-retinyl-acetate + UDP  (endoplasmic reticulum)
   Genes: UGT2B10 or UGT2A3 or UGT2B28 or UGT3A1 or UGT2B4 or UGT1A6 or UGT3A2 or UGT2B7 or UGT2A1 or UGT2B15 or UGT2B17 or UGT2B11 or UGT1A5 or UGT1A9 or UGT1A1 or UGT1A8 or UGT1A10 or UGT1A3 or UGT1A7 or UGT1A4

139. HMR_9575, EC 2.1.1.13
   5-methyltetrahydropteroyltri-L-glutamate + selenohomocysteine => selenomethionine + tetrahydropteroyltri-L-glutamate  (cytosol)
   Genes: MTR

140. HMR_9579, EC 2.7.11.1
   ATP + protamine => ADP + O-phosphoprotamine  (cytosol)
   Genes: PRKAR2B or MARK4 or MAP4K3 or MAP4K5 or VRK2 or DAPK2 or TRIO or EIF2AK2 or RIOK2 or WNK1 or HIPK2 or SLK or ROCK1 or MAST4 or CSNK2A2 or MAP4K4 or RPS6KA2 or MYO3B or RPS6KA6 or SPEG or MARK2 or STK10 or NUAK1 or MARK3 or PAK3 or ARAF or MKNK1 or STK17B or ULK2 or MAST2 or EIF2AK1 or AURKA or MAPKAPK5 or IRAK3 or TRPM7 or VNN3 or MYO3A or SRPK1 or CDC7 or MAST3 or ENSG00000099725 or MKNK2 or VRK1 or RPS6KA5 or SGK2 or STK4 or CSNK2A1 or PAK5 or RIOK3 or PIM2 or STK24 or SGK3 or RIPK2 or STK3 or MAP4K1 or DMPK or VRK3 or AURKC or AKT2 or MAST1 or LIMK1 or RPS6KB1 or PRKAR1A or HIPK3 or STK38 or PRPF4B or CSNK1A1 or PRKAR2A or NEK11 or MAPKAPK3 or NEK4 or STK16 or PASK or AAK1 or MARK1 or AKT3 or NEK2 or RPS6KA1 or SGK1 or TRPM6 or NEK6 or NEK9 or MASTL or CIT or RIOK1 or GTF2F1 or STK35 or WNK4 or PKMYT1 or EIF2AK4 or RIPK3 or PRKCSH or STK33 or PAK4 or LATS1 or RAF1 or DSTYK or DCLK1 or CSNK1G2 or IRAK2 or ROCK2 or ERN2 or STK26 or TAOK3 or SRPK2 or NEK3 or RPS6KC1 or PRPF4 or PIM1 or RIPK1 or NEK1 or PAK6 or BMP2K or TSSK4 or ULK3 or PDPK1 or MINK1 or CSNK1D or HUNK or AKT1 or MAP3K21 or CDC42BPA or MYLK4 or TLK2 or CASK or TAF1 or PSKH2 or PAK1 or ATM or CHEK1 or TAOK2 or LATS2 or CSNK1G3 or NEK7 or UHMK1 or STK32B or LRRK1 or TNIK or TTN or BUB1B or SMG1 or BRAF or PINK1 or PSKH1 or KALRN or BRSK1 or TAOK1 or SIK3 or NEK8 or RPS6KA4 or TSSK3 or MAPKAPK2 or HIPK1 or STK36 or NUAK2 or SNRK or STK17A or WNK2 or MELK or STK32C or ILK or WEE1 or DAPK3 or ULK4 or MAP4K2 or MLKL or CSNK1G1 or STK32A or BUB1 or SIK2 or DCLK2 or CDC42BPG or EIF2AK3 or TP53RK or MOS or OXSR1 or BRSK2 or ATR or RPS6KB2 or ENSG00000176826 or ULK1 or RPS6KA3 or TSSK6 or ERN1 or GAK or AURKB or CSNK1A1L or PAK2 or AATK or LIMK2 or RIPK4 or CHEK2 or IRAK1 or SRPK3 or BCR or PRKAR1B or SBK1 or LRRK2 or STK31 or PIK3R4 or WNK3 or DAPK1 or NEK5 or IRAK4 or PIM3 or TLK1 or STK39 or CDC42BPB or STK19 or TSSK2 or STK38L or TSSK1B or CSNK1E or WEE2 or ENSG00000228211 or PRKDC

141. HMR_9798, EC 6.3.2.4
   ATP + 2 D-alanine => ADP + Pi + D-alanyl-D-alanine  (cytosol)

142. HMR_9488, EC 2.7.11.19
   2 [phosphorylase B] + 4 ATP => [phosphorylase A] + 4 ADP  (cytosol)
   Genes: PHKA2 or PHKA1 or PHKB or PHKG2 or PHKG1 or CALM1

143. HMR_9489, EC 3.1.3.17
   [phosphorylase A] + 4 H2O => 2 [phosphorylase B] + 4 Pi  (cytosol)

144. HMR_9493, EC 2.7.11.18
   m00190c + ATP => [myosin light chain]-phosphate + ADP  (cytosol)
   Genes: MYLK or MYLK2 or OBSL1 or MYLK3 or MYLK4

145. HMR_9494, EC 3.1.3.53
   [myosin light chain]-phosphate + H2O => m00190c + Pi  (cytosol)

146. HMR_9516, EC 3.1.3.43
   [pyruvate dehydrogenase (acetyl transferring)]-phosphate + H2O => [pyruvate dehydrogenase (acetyl transferring)] + Pi  (cytosol)
   Genes: PDP1 or PDP2

147. HMR_9517, EC 2.7.11.2
   [pyruvate dehydrogenase (acetyl transferring)] + ATP => [pyruvate dehydrogenase (acetyl transferring)]-phosphate + ADP  (cytosol)
   Genes: PDK4 or PDK2 or PDK3 or PDK1

148. HMR_9539, EC 1.1.4.1
   H2O + oxidized dithiothreitol + vitamin K => dithiothreitol + vitamin K epoxide  (cytosol)
   Genes: VKORC1

149. HMR_9540, EC 4.4.1.16
   dithiothreitol + selenocysteine => alanine + oxidized dithiothreitol + selenide  (cytosol)
   Genes: SCLY

Subsystem: Isolated